Lactobacillus plantarum strain dm (Tjmoutinho/Lactobacillus): Reactions with no subsystem (part 1 of 2)
Organism: Lactiplantibacillus plantarum
288 reactions and 251 genes.

- H2O + N-Acyl-L-aspartate <=> L-Aspartate + Carboxylic acid in the cytosol. N-Acyl-L-aspartate amidohydrolase (EC 3.5.1.15), encoded by 1590_._552_._peg_._3192.
- H2O + gly-asp-L <=> Glycine + L-Aspartate in the cytosol. aminopeptidase (EC 3.4.13.18), encoded by 1590_._552_._peg_._2016 or 1590_._552_._peg_._436.
- H2O + Gly-Phe <=> Glycine + L-Phenylalanine in the cytosol. Gly-Phe aminopeptidase (EC 3.4.11.2), encoded by 1590_._552_._peg_._2016 or 1590_._552_._peg_._436.
- H2O + L-alanylglycine <=> Glycine + L-Alanine in the cytosol. aminopeptidase (EC 3.4.13.18), encoded by 1590_._552_._peg_._2016 or 1590_._552_._peg_._436.
- H2O + Gly-Tyr <=> Glycine + L-Tyrosine in the cytosol. Gly-Try aminopeptidase (EC 3.4.11.2), encoded by 1590_._552_._peg_._2016 or 1590_._552_._peg_._436.
- H2O + Gly-Gln <=> Glycine + L-Glutamine in the cytosol. aminopeptidase (EC 3.4.13.18), encoded by 1590_._552_._peg_._2016 or 1590_._552_._peg_._436.
- H2O + Gly-Cys <=> Glycine + L-Cysteine in the cytosol. Gly-Cys aminopeptidase (EC 3.4.11.2), encoded by 1590_._552_._peg_._2016 or 1590_._552_._peg_._436.
- H2O + gly-glu-L <=> L-Glutamate + Glycine in the cytosol. methionyl aminopeptidase, encoded by 1590_._552_._peg_._2016 or 1590_._552_._peg_._436.
- ATP + L-Glutamate + 10-Formyltetrahydrofolate => ADP + Phosphate + H+ + 10-Formyl-THF-L-glutamate in the cytosol. 10-Formyltetrahydrofolate:L-glutamate ligase (ADP-forming) (EC 6.3.2.12, 6.3.2.17), encoded by (1590_._552_._peg_._1073 or 1590_._552_._peg_._2587) and (1590_._552_._peg_._1073 or 1590_._552_._peg_._2587).
- H2O + ala-L-glu-L <=> L-Glutamate + L-Alanine in the cytosol. methionyl aminopeptidase, encoded by 1590_._552_._peg_._2016 or 1590_._552_._peg_._436.
- 2-Oxoglutarate + 4-Hydroxy-L-glutamate <=> L-Glutamate + 4-Hydroxy-2-oxoglutarate in the cytosol. 4-Hydroxy-L-glutamate:2-oxoglutarate aminotransferase (EC 2.6.1.23), encoded by 1590_._552_._peg_._1512 or 1590_._552_._peg_._200 or 1590_._552_._peg_._293 or 1590_._552_._peg_._295 or 1590_._552_._peg_._3135 or 1590_._552_._peg_._3136 or 1590_._552_._peg_._571.
- ATP + L-Glutamate + H+ <=> ADP + L-Glutamyl 1-phosphate in the cytosol. ATP:L-glutamate 1-phosphotransferase (EC 2.7.2.13), encoded by 1590_._552_._peg_._1587.
- 41.2914 ATP + 0.00793966 NAD + 0.00793966 NADP + 0.00793966 CoA + 0.00793966 FAD + 0.00793966 Pyridoxal phosphate + 0.00793966 S-Adenosyl-L-methionine + 0.261005 L-Glutamate + 0.00793966 Heme + 0.00793966 Mn2+ + 0.409331 Glycine + 0.00793966 Zn2+ + 0.267561 L-Alanine + 0.0424026 GTP + 0.323695 L-Lysine + 0.148326 L-Aspartate + 0.00793966 GSH + 0.00793966 Sulfate + 0.193398 L-Arginine + 0.0261242 CTP + 0.261005 L-Glutamine + 0.216753 L-Serine + 0.00793966 TPP + 0.00793966 Cu2+ + 0.113498 L-Methionine + 0.0282247 UTP + 0.00793966 Ca2+ + 0.0544956 L-Tryptophan + 0.176189 L-Phenylalanine + 41.257 H+ + 0.11104 L-Tyrosine + 0.056954 L-Cysteine + 0.00793966 Tetrahydrofolate + 0.00793966 Cl- + 0.34746 L-Leucine + 0.0149102 dATP + 0.00793966 Putrescine + 0.0819482 L-Histidine + 0.161028 L-Proline + 0.148326 L-Asparagine + 0.00793966 Co2+ + 0.307716 L-Valine + 0.186842 L-Threonine + 0.00793966 Calomide + 0.00793966 10-Formyltetrahydrofolate + 0.00793966 K+ + 0.00793966 Riboflavin + 0.0119647 dGTP + 0.00793966 Mg + 0.00793966 Spermidine + 0.270429 L-Isoleucine + 0.00793966 5-Methyltetrahydrofolate + 0.0119647 dCTP + 0.0149102 TTP + 0.00793966 Siroheme + 0.00180606 Bactoprenyl diphosphate + 0.00793966 Fe2+ + 0.00793966 fe3 + 0.00180606 tcam + 0.00793966 ACP + 0.00793966 2-Demethylmenaquinone 8 + 0.00793966 Menaquinone 8 + 0.00858713 phosphatidylethanolamine dioctadecanoyl + 0.00858713 Phosphatidylglycerol dioctadecanoyl + 0.00793966 Ubiquinone-8 + 0.00180606 Peptidoglycan polymer (n subunits) + 0.00180606 glycerol teichoic acid (n=45), linked, unsubstituted + 0.00180606 glycerol teichoic acid (n=45), linked, D-ala substituted + 0.00180606 glycerol teichoic acid (n=45), linked, glucose substituted + 0.00858713 Diisoheptadecanoylphosphatidylethanolamine + 0.00858713 Dianteisoheptadecanoylphosphatidylethanolamine + 0.00858713 Diisoheptadecanoylphosphatidylglycerol + 0.00858713 Dianteisoheptadecanoylphosphatidylglycerol + 0.00180606 Stearoyllipoteichoic acid (n=24), linked, unsubstituted + 0.00180606 Isoheptadecanoyllipoteichoic acid (n=24), linked, unsubstituted + 0.00180606 Anteisoheptadecanoyllipoteichoic acid (n=24), linked, unsubstituted + 0.00180606 Stearoyllipoteichoic acid (n=24), linked, glucose substituted + 0.00180606 Isoheptadecanoyllipoteichoic acid (n=24), linked, glucose substituted + 0.00180606 Anteisoheptadecanoyllipoteichoic acid (n=24), linked, glucose substituted + 0.00180606 Stearoyllipoteichoic acid (n=24), linked, N-acetyl-D-glucosamine + 0.00180606 Isoheptadecanoyllipoteichoic acid (n=24), linked, N-acetyl-D-glucosamine + 0.00180606 Anteisoheptadecanoyllipoteichoic acid (n=24), linked, N-acetyl-D-glucosamine + 0.00180606 Stearoyllipoteichoic acid (n=24), linked, D-alanine substituted + 0.00180606 Isoheptadecanoyllipoteichoic acid (n=24), linked, D-alanine substituted + 0.00180606 Anteisoheptadecanoyllipoteichoic acid (n=24), linked, D-alanine substituted + 0.00858713 Stearoylcardiolipin (B. subtilis) + 0.00858713 Isoheptadecanoylcardiolipin (B. subtilis) + 0.00858713 Anteisoheptadecanoylcardiolipin (B. subtilis) + Protein biosynthesis + DNA replication + RNA transcription => 45.354 H2O + 41.257 ADP + 41.2491 Phosphate + 0.184896 PPi + 0.00793966 Dimethylbenzimidazole + 0.00793966 Cobinamide + Biomass + 0.00793966 apo-ACP + 0.00722423 Peptidoglycan polymer (n-1 subunits) in the cytosol. GramPositiveBiomass auto biomass, no gene assigned.
- Prenol-45n teichoic acid-glucose substituted + Peptidoglycan polymer (n-1 subunits) <=> H+ + Undecaprenylphosphate + glycerol teichoic acid (n=45), linked, glucose substituted in the cytosol. Teichoic acid (glucose substituted) export (EC 3.6.3.40), encoded by 1590_._552_._peg_._1934 and 1590_._552_._peg_._1935.
- Prenol-45n teichoic acid + Peptidoglycan polymer (n-1 subunits) <=> H+ + Undecaprenylphosphate + glycerol teichoic acid (n=45), linked, unsubstituted in the cytosol. Teichoic acid (unsubstituted) export (EC 3.6.3.40), encoded by 1590_._552_._peg_._1934 and 1590_._552_._peg_._1935.
- Prenol-45n teichoic acid-alanine substituted + Peptidoglycan polymer (n-1 subunits) <=> H+ + Undecaprenylphosphate + glycerol teichoic acid (n=45), linked, D-ala substituted in the cytosol. Teichoic acid (D-alanine substituted) export (EC 3.6.3.40), encoded by 1590_._552_._peg_._1934 and 1590_._552_._peg_._1935.
- Undecaprenyl-diphospho-N-acetylmuramoyl--N-acetylglucosamine-L-ala-D-glu-meso-2-6-diaminopimeloyl-D-ala-D-ala + Peptidoglycan polymer (n-1 subunits) <=> Bactoprenyl diphosphate + Peptidoglycan polymer (n subunits) in the cytosol. Peptidoglycan subunit synthesis, encoded by 1590_._552_._peg_._298 or 1590_._552_._peg_._582.
- H2O + ala-L-Thr-L <=> L-Alanine + L-Threonine in the cytosol. methionyl aminopeptidase, encoded by 1590_._552_._peg_._2016 or 1590_._552_._peg_._436.
- H2O + Ala-Gln <=> L-Alanine + L-Glutamine in the cytosol. aminopeptidase (EC 3.4.13.18), encoded by 1590_._552_._peg_._2016 or 1590_._552_._peg_._436.
- H2O + ala-L-asp-L <=> L-Alanine + L-Aspartate in the cytosol. aminopeptidase (EC 3.4.13.18), encoded by 1590_._552_._peg_._2016 or 1590_._552_._peg_._436.
- H2O + Ala-His <=> L-Alanine + L-Histidine in the cytosol. aminopeptidase (EC 3.4.13.18), encoded by 1590_._552_._peg_._2016 or 1590_._552_._peg_._436.
- H2O + H+ + met-L-ala-L <=> L-Alanine + L-Methionine in the cytosol. methionyl aminopeptidase, encoded by 1590_._552_._peg_._2016 or 1590_._552_._peg_._436.
- H2O + Gly-Met <=> Glycine + L-Methionine in the cytosol. aminopeptidase (EC 3.4.13.18), encoded by 1590_._552_._peg_._2016 or 1590_._552_._peg_._436.
- H2O + Gly-Leu <=> Glycine + L-Leucine in the cytosol. Gly-Leu aminopeptidase (EC 3.4.11.2), encoded by 1590_._552_._peg_._2016 or 1590_._552_._peg_._436.
- H2O + Glycodeoxycholate <=> Glycine + Deoxycholate in the cytosol. Glycodeoxycholate amidohydrolase (EC 3.5.1.24), encoded by 1590_._552_._peg_._782.
- H2O + gly-asn-L <=> Glycine + L-Asparagine in the cytosol. methionyl aminopeptidase, encoded by 1590_._552_._peg_._2016 or 1590_._552_._peg_._436.
- H2O + Taurodeoxycholate <=> Taurine + Deoxycholate in the cytosol. Taurodeoxycholate amidohydrolase (EC 3.5.1.24), encoded by 1590_._552_._peg_._782.
- H2O + 2 NAD + L-Histidinol <=> 2 NADH + 3 H+ + L-Histidine in the cytosol. L-Histidinol:NAD+ oxidoreductase (EC 1.1.1.23), encoded by 1590_._552_._peg_._3235.
- ATP + L-Tyrosine + L-Cysteine + 1-deoxy-D-xylulose5-phosphate => H2O + CO2 + PPi + AMP + L-Alanine + 2 H+ + 4-Methyl-5--2-phosphoethyl-thiazole + 4-Hydroxy-benzylalcohol in the cytosol. thiazole phosphate synthesis, encoded by 1590_._552_._peg_._943.
- Succinate + H+ + Cystathionine <=> L-Cysteine + O-Succinyl-L-homoserine in the cytosol. O-Succinyl-L-homoserine succinate-lyase (adding cysteine) (EC 2.5.1.48), encoded by 1590_._552_._peg_._3177.
- H2O + O-Acylcarnitine <=> Carboxylic acid + H+ + Carnitine in the cytosol. O-Acylcarnitine acylhydrolase (EC 3.1.1.28), encoded by 1590_._552_._peg_._979.
- H2O + Amide <=> NH3 + Carboxylic acid in the cytosol. rxn07056 (EC 3.5.1.1, 3.5.1.12, 3.5.1.19), encoded by 1590_._552_._peg_._2184 or 1590_._552_._peg_._2404 or 1590_._552_._peg_._2535 or 1590_._552_._peg_._3226.
- 24 UDP-glucose + Palmitoyllipoteichoic acid (n=24), linked, unsubstituted <=> 24 UDP + Palmitoyllipoteichoic acid (n=24), linked, glucose substituted in the cytosol. palmitoyl-lipoteichoic acid synthesis (n=24), linked, glucose substituted (EC 2.4.1.52), encoded by 1590_._552_._peg_._215 or 1590_._552_._peg_._220 or 1590_._552_._peg_._221 or 1590_._552_._peg_._222.
- CoA + Myristoyl-ACP <=> Myristoyl-CoA + ACP in the cytosol. [Acyl-carrier-protein] acetyltransferase, encoded by 1590_._552_._peg_._506.
- CoA + H+ + Octodecanoyl-ACP <=> strcoa + ACP in the cytosol. stearyl-ACP:[acyl-carrier-protein] transferase (EC 2.3.1.3), encoded by 1590_._552_._peg_._506.
- CoA + 2 H+ + 13-methyl-tetra-decanoyl-ACP <=> fa3coa + ACP in the cytosol. 13-methyl-tetra-decanoyl-ACP:[acyl-carrier-protein] transferase (EC 2.3.1.0), encoded by 1590_._552_._peg_._506.
- 2-Methylbutyryl-CoA + ACP <=> CoA + H+ + 2-methylbutyryl-ACP in the cytosol. 2-methylbutanoyl-CoA:[acyl-carrier-protein] transferase (EC 2.3.1.0), encoded by 1590_._552_._peg_._506.
- Malonyl-acyl-carrierprotein- + 2-methylbutyryl-ACP => CO2 + ACP + 4-methyl-3-oxo-hexanoyl-ACP in the cytosol. 4-methyl-3-oxo-hexanoyl-ACP:malonyl-[acyl-carrier-protein] C-acyltransferase (decarboxylating) (EC 2.3.1.0), encoded by (1590_._552_._peg_._1721 or 1590_._552_._peg_._504) and 1590_._552_._peg_._508.
- Isobutyryl-CoA + ACP <=> CoA + H+ + isobutyryl-ACP in the cytosol. 2-methylpropionyl-CoA:[acyl-carrier-protein] transferase (EC 2.3.1.0), encoded by 1590_._552_._peg_._506.
- Malonyl-acyl-carrierprotein- + isobutyryl-ACP => CO2 + ACP + 4-methyl-3-oxo-pentanoyl-ACP in the cytosol. 2-methylpropionyl-ACP:malonyl-[acyl-carrier-protein] C-acyltransferase (decarboxylating) (EC 2.3.1.0), encoded by (1590_._552_._peg_._1721 or 1590_._552_._peg_._504) and 1590_._552_._peg_._508.
- CoA + 2 H+ + 14-methyl-hexa-decanoyl-ACP <=> fa12coa + ACP in the cytosol. 14-methyl-hexa-decanoyl-ACP:[acyl-carrier-protein] transferase (EC 2.3.1.0), encoded by 1590_._552_._peg_._506.
- Glycerol-3-phosphate + fa12coa => CoA + 1-anteisoheptadecanoyl-sn-glycerol 3-phosphate in the cytosol. anteisoheptadecanoyl-glycerol-3-phosphate O-acyltransferase (EC 2.3.1.15), no gene assigned.
- fa12coa + 1-anteisoheptadecanoyl-sn-glycerol 3-phosphate => CoA + H+ + 1,2-dianteisoheptadecanoyl-sn-glycerol 3-phosphate in the cytosol. anteisoheptadecanoyl-1-acylglycerol-3-phosphate O-acyltransferase (EC 2.3.1.51), no gene assigned.
- CTP + 1,2-dianteisoheptadecanoyl-sn-glycerol 3-phosphate <=> PPi + H+ + CDP-1,2-dianteisoheptadecanoylglycerol in the cytosol. anteisoheptadecanoyl-phosphatidate cytidylyltransferase (EC 2.7.7.41), encoded by 1590_._552_._peg_._824.
- Glycerol-3-phosphate + CDP-1,2-dianteisoheptadecanoylglycerol <=> CMP + Dianteisoheptadecanoylphosphatidylglycerophosphate in the cytosol. anteisoheptadecanoyl-CDPdiacylglycerol:sn-glycerol-3-phosphate 3-phosphatidyltransferase (EC 2.7.8.5), encoded by 1590_._552_._peg_._1057.
- H2O + Dianteisoheptadecanoylphosphatidylglycerophosphate => Phosphate + H+ + Dianteisoheptadecanoylphosphatidylglycerol in the cytosol. anteisoheptadecanoyl-Phosphatidylglycerophosphate phosphohydrolase (EC 3.1.3.27), no gene assigned.
- 2 Dianteisoheptadecanoylphosphatidylglycerol => Glycerol + Anteisoheptadecanoylcardiolipin (B. subtilis) in the cytosol. anteisoheptadecanoyl-cardiolipin synthase, no gene assigned.
- H2O + Glycerophosphoglycerol <=> H+ + Glycerol-3-phosphate + Glycerol in the cytosol. Glycerophosphodiester phosphodiesterase (Glycerophosphoglycerol) (EC 3.1.4.46), encoded by 1590_._552_._peg_._238 or 1590_._552_._peg_._3218 or 1590_._552_._peg_._421.
- Glycerol-3-phosphate + CDP-1,2-diisopentadecanoylglycerol <=> CMP + Diisopentadecanoylphosphatidylglycerophosphate in the cytosol. isopentadecanoyl-CDPdiacylglycerol:sn-glycerol-3-phosphate 3-phosphatidyltransferase (EC 2.7.8.5), encoded by 1590_._552_._peg_._1057.
- Glycerol-3-phosphate + CDP-1,2-dianteisopentadecanoylglycerol <=> CMP + Dianteisopentadecanoylphosphatidylglycerophosphate in the cytosol. anteisopentadecanoyl-CDPdiacylglycerol:sn-glycerol-3-phosphate 3-phosphatidyltransferase (EC 2.7.8.5), encoded by 1590_._552_._peg_._1057.
- Glycerol-3-phosphate + CDP-1,2-dihexadecanoylglycerol <=> CMP + Phosphatidylglycerophosphate dihexadecanoyl in the cytosol. Phosphatidylglycerol synthase (n-C16:0) (EC 2.7.8.5), encoded by 1590_._552_._peg_._1057.
- Glycerol-3-phosphate + CDP-1,2-dioctadec-11-enoylglycerol <=> CMP + Phosphatidylglycerophosphate dioctadec-11-enoyl in the cytosol. Phosphatidylglycerol synthase (n-C18:1) (EC 2.7.8.5), encoded by 1590_._552_._peg_._1057.
- Glycerol-3-phosphate + CDP-1,2-diisohexadecanoylglycerol <=> CMP + Diisohexadecanoylphosphatidylglycerophosphate in the cytosol. isohexadecanoyl-CDPdiacylglycerol:sn-glycerol-3-phosphate 3-phosphatidyltransferase (EC 2.7.8.5), encoded by 1590_._552_._peg_._1057.
- Glycerol-3-phosphate + CDP-1,2-dioctadecanoylglycerol <=> CMP + Phosphatidylglycerophosphate dioctadecanoyl in the cytosol. Phosphatidylglycerol synthase (n-C18:0) (EC 2.7.8.5), encoded by 1590_._552_._peg_._1057.
- Glycerol-3-phosphate + CDP-1,2-ditetradec-7-enoylglycerol <=> CMP + Phosphatidylglycerophosphate ditetradec-7-enoyl in the cytosol. Phosphatidylglycerol synthase (n-C14:1) (EC 2.7.8.5), encoded by 1590_._552_._peg_._1057.
- Glycerol-3-phosphate + CDP-1,2-ditetradecanoylglycerol <=> CMP + Phosphatidylglycerophosphate ditetradecanoyl in the cytosol. Phosphatidylglycerol synthase (n-C14:0) (EC 2.7.8.5), encoded by 1590_._552_._peg_._1057.
- Glycerol-3-phosphate + CDP-1,2-diisoheptadecanoylglycerol <=> CMP + Diisoheptadecanoylphosphatidylglycerophosphate in the cytosol. isoheptadecanoyl-CDPdiacylglycerol:sn-glycerol-3-phosphate 3-phosphatidyltransferase (EC 2.7.8.5), encoded by 1590_._552_._peg_._1057.
- H2O + Diisoheptadecanoylphosphatidylglycerophosphate => Phosphate + H+ + Diisoheptadecanoylphosphatidylglycerol in the cytosol. isoheptadecanoyl-Phosphatidylglycerophosphate phosphohydrolase (EC 3.1.3.27), no gene assigned.
- 2 Diisoheptadecanoylphosphatidylglycerol => Glycerol + Isoheptadecanoylcardiolipin (B. subtilis) in the cytosol. isoheptadecanoyl-cardiolipin synthase, no gene assigned.
- Glycerol-3-phosphate + CDP-1,2-diisotetradecanoylglycerol <=> CMP + Diisotetradecanoylphosphatidylglycerophosphate in the cytosol. isotetradecanoyl-CDPdiacylglycerol:sn-glycerol-3-phosphate 3-phosphatidyltransferase (EC 2.7.8.5), encoded by 1590_._552_._peg_._1057.
- Glycerol-3-phosphate + CDP-1,2-didodecanoylglycerol <=> CMP + Phosphatidylglycerophosphate didodecanoyl in the cytosol. Phosphatidylglycerol synthase (n-C12:0) (EC 2.7.8.5), encoded by 1590_._552_._peg_._1057.
- Glycerol-3-phosphate + CDP-1,2-dihexadec-9-enoylglycerol <=> CMP + Phosphatidylglycerophosphate dihexadec-9-enoyl in the cytosol. Phosphatidylglycerol synthase (n-C16:1) (EC 2.7.8.5), encoded by 1590_._552_._peg_._1057.
- 2 H+ + Glycerol-3-phosphate + ocdca => H2O + 2-octadecanoyl-sn-glycerol 3-phosphate in the cytosol. Lysophospholipase L2 (2-acylglycerophosphotidate, n-C18:0) (EC 3.1.1.5), no gene assigned.
- H+ + ocdca + 2-octadecanoyl-sn-glycerol 3-phosphate => H2O + 1,2-dioctadecanoyl-sn-glycerol 3-phosphate in the cytosol. Phospholipase A1 (phosphatidate, n-C18:0) (periplasm) (EC 3.1.1.32), no gene assigned.
- CTP + 1,2-dioctadecanoyl-sn-glycerol 3-phosphate <=> PPi + H+ + CDP-1,2-dioctadecanoylglycerol in the cytosol. CDP-diacylglycerol synthetase (n-C18:0) (EC 2.7.7.41), encoded by 1590_._552_._peg_._824.
- ADP + 1,2-dioctadecanoyl-sn-glycerol 3-phosphate => ATP + 1,2-Diacyl-sn-glycerol dioctadecanoyl in the cytosol. diacylglycerol kinase (n-C18:0) (EC 2.7.1.107), no gene assigned.
- UDP-glucose + 1,2-Diacyl-sn-glycerol dioctadecanoyl => UDP + Monoglucosyl-1,2 distearoylglycerol in the cytosol. stearoyl-UDP-glucosyltransferase (monoglucosyl), no gene assigned.
- UDP-glucose + Monoglucosyl-1,2 distearoylglycerol => UDP + Diglucosyl-1,2 distearoylglycerol in the cytosol. stearoyl-UDP-glucosyltransferase (diglucosyl), no gene assigned.
- 24 CDPglycerol + Diglucosyl-1,2 distearoylglycerol => 24 CMP + 24 H+ + Stearoyllipoteichoic acid (n=24), linked, unsubstituted in the cytosol. stearoyl-lipoteichoic acid synthesis (n=24), linked, unsubstituted (EC 2.7.8.12), no gene assigned.
- 24 UDP-glucose + Stearoyllipoteichoic acid (n=24), linked, unsubstituted <=> 24 UDP + Stearoyllipoteichoic acid (n=24), linked, glucose substituted in the cytosol. stearoyl-lipoteichoic acid synthesis (n=24), linked, glucose substituted (EC 2.4.1.52), encoded by 1590_._552_._peg_._215 or 1590_._552_._peg_._220 or 1590_._552_._peg_._221 or 1590_._552_._peg_._222.
- 24 ATP + 24 D-Alanine + Stearoyllipoteichoic acid (n=24), linked, unsubstituted => 24 PPi + 24 AMP + 48 H+ + Stearoyllipoteichoic acid (n=24), linked, D-alanine substituted in the cytosol. stearoyl-lipoteichoic acid synthesis (n=24), unlinked, D-alanine substituted, encoded by 1590_._552_._peg_._794.
- 24 UDP-N-acetylglucosamine + Stearoyllipoteichoic acid (n=24), linked, unsubstituted => 24 UDP + Stearoyllipoteichoic acid (n=24), linked, N-acetyl-D-glucosamine in the cytosol. stearoyl-lipoteichoic acid synthesis (n=24), linked, N-acetylglucosamine substituted (EC 2.7.8.-), no gene assigned.
- Glycerol-3-phosphate + fa11coa => CoA + 1-isoheptadecanoyl-sn-glycerol 3-phosphate in the cytosol. isoheptadecanoyl-glycerol-3-phosphate O-acyltransferase (EC 2.3.1.15), no gene assigned.
- fa11coa + 1-isoheptadecanoyl-sn-glycerol 3-phosphate => CoA + H+ + 1,2-diisoheptadecanoyl-sn-glycerol 3-phosphate in the cytosol. isoheptadecanoyl-1-acylglycerol-3-phosphate O-acyltransferase (EC 2.3.1.51), no gene assigned.
- CTP + 1,2-diisoheptadecanoyl-sn-glycerol 3-phosphate <=> PPi + H+ + CDP-1,2-diisoheptadecanoylglycerol in the cytosol. isoheptadecanoyl-phosphatidate cytidylyltransferase (EC 2.7.7.41), encoded by 1590_._552_._peg_._824.
- L-Serine + CDP-1,2-diisoheptadecanoylglycerol => CMP + 2 H+ + Diisoheptadecanoylphosphatidylserine in the cytosol. isoheptadecanoyl-CDPdiacylglycerol-serine O-phosphatidyltransferase (EC 2.7.8.8), no gene assigned.
- 2 H+ + Diisoheptadecanoylphosphatidylserine => CO2 + Diisoheptadecanoylphosphatidylethanolamine in the cytosol. isoheptadecanoyl-phosphatidylserine decarboxylase (EC 4.1.1.65), no gene assigned.
- ADP + 1,2-diisoheptadecanoyl-sn-glycerol 3-phosphate => ATP + 1,2-Diisoheptadecanoyl-sn-glycerol in the cytosol. isoheptadecanoyl-Diacylglycerol kinase (EC 2.7.1.107), no gene assigned.
- UDP-glucose + 1,2-Diisoheptadecanoyl-sn-glycerol => UDP + Monoglucosyl-1,2 diisoheptadecanoylglycerol in the cytosol. isoheptadecanoyl-UDP-glucosyltransferase (monoglucosyl), no gene assigned.
- UDP-glucose + Monoglucosyl-1,2 diisoheptadecanoylglycerol => UDP + Diglucosyl-1,2 diisoheptadecanoylglycerol in the cytosol. isoheptadecanoyl-UDP-glucosyltransferase (diglucosyl), no gene assigned.
- 24 CDPglycerol + Diglucosyl-1,2 diisoheptadecanoylglycerol => 24 CMP + 24 H+ + Isoheptadecanoyllipoteichoic acid (n=24), linked, unsubstituted in the cytosol. isoheptadecanoyl-lipoteichoic acid synthesis (n=24), linked, unsubstituted (EC 2.7.8.12), no gene assigned.
- 24 UDP-glucose + Isoheptadecanoyllipoteichoic acid (n=24), linked, unsubstituted <=> 24 UDP + Isoheptadecanoyllipoteichoic acid (n=24), linked, glucose substituted in the cytosol. isoheptadecanoyl-lipoteichoic acid synthesis (n=24), linked, glucose substituted (EC 2.4.1.52), encoded by 1590_._552_._peg_._215 or 1590_._552_._peg_._220 or 1590_._552_._peg_._221 or 1590_._552_._peg_._222.
- 24 ATP + 24 D-Alanine + Isoheptadecanoyllipoteichoic acid (n=24), linked, unsubstituted => 24 PPi + 24 AMP + 48 H+ + Isoheptadecanoyllipoteichoic acid (n=24), linked, D-alanine substituted in the cytosol. isoheptadecanoyl-lipoteichoic acid synthesis (n=24), unlinked, D-alanine substituted, encoded by 1590_._552_._peg_._794.
- 24 UDP-N-acetylglucosamine + Isoheptadecanoyllipoteichoic acid (n=24), linked, unsubstituted => 24 UDP + Isoheptadecanoyllipoteichoic acid (n=24), linked, N-acetyl-D-glucosamine in the cytosol. isoheptadecanoyl-lipoteichoic acid synthesis (n=24), linked, N-acetylglucosamine substituted (EC 2.7.8.-), no gene assigned.
- L-Serine + CDP-1,2-dianteisoheptadecanoylglycerol => CMP + 2 H+ + Dianteisoheptadecanoylphosphatidylserine in the cytosol. anteisoheptadecanoyl-CDPdiacylglycerol-serine O-phosphatidyltransferase (EC 2.7.8.8), no gene assigned.
- 2 H+ + Dianteisoheptadecanoylphosphatidylserine => CO2 + Dianteisoheptadecanoylphosphatidylethanolamine in the cytosol. anteisoheptadecanoyl-phosphatidylserine decarboxylase (EC 4.1.1.65), no gene assigned.
- ADP + 1,2-dianteisoheptadecanoyl-sn-glycerol 3-phosphate => ATP + 1,2-Dianteisoheptadecanoyl-sn-glycerol in the cytosol. anteisoheptadecanoyl-Diacylglycerol kinase (EC 2.7.1.107), no gene assigned.
- UDP-glucose + 1,2-Dianteisoheptadecanoyl-sn-glycerol => UDP + Monoglucosyl-1,2 dianteisoheptadecanoylglycerol in the cytosol. anteisoheptadecanoyl-UDP-glucosyltransferase (monoglucosyl), no gene assigned.
- UDP-glucose + Monoglucosyl-1,2 dianteisoheptadecanoylglycerol => UDP + Diglucosyl-1,2 dianteisoheptadecanoylglycerol in the cytosol. anteisoheptadecanoyl-UDP-glucosyltransferase (diglucosyl), no gene assigned.
- 24 CDPglycerol + Diglucosyl-1,2 dianteisoheptadecanoylglycerol => 24 CMP + 24 H+ + Anteisoheptadecanoyllipoteichoic acid (n=24), linked, unsubstituted in the cytosol. anteisoheptadecanoyl-lipoteichoic acid synthesis (n=24), linked, unsubstituted (EC 2.7.8.12), no gene assigned.
- 24 UDP-glucose + Anteisoheptadecanoyllipoteichoic acid (n=24), linked, unsubstituted <=> 24 UDP + Anteisoheptadecanoyllipoteichoic acid (n=24), linked, glucose substituted in the cytosol. anteisoheptadecanoyl-lipoteichoic acid synthesis (n=24), linked, glucose substituted (EC 2.4.1.52), encoded by 1590_._552_._peg_._215 or 1590_._552_._peg_._220 or 1590_._552_._peg_._221 or 1590_._552_._peg_._222.
- 24 ATP + 24 D-Alanine + Anteisoheptadecanoyllipoteichoic acid (n=24), linked, unsubstituted => 24 PPi + 24 AMP + 48 H+ + Anteisoheptadecanoyllipoteichoic acid (n=24), linked, D-alanine substituted in the cytosol. anteisoheptadecanoyl-lipoteichoic acid synthesis (n=24), unlinked, D-alanine substituted, encoded by 1590_._552_._peg_._794.
- 24 UDP-N-acetylglucosamine + Anteisoheptadecanoyllipoteichoic acid (n=24), linked, unsubstituted => 24 UDP + Anteisoheptadecanoyllipoteichoic acid (n=24), linked, N-acetyl-D-glucosamine in the cytosol. anteisoheptadecanoyl-lipoteichoic acid synthesis (n=24), linked, N-acetylglucosamine substituted (EC 2.7.8.-), no gene assigned.
- CoA + 2 H+ + 12-methyl-tetra-decanoyl-ACP <=> fa4coa + ACP in the cytosol. 12-methyl-tetra-decanoyl-ACP:[acyl-carrier-protein] transferase (EC 2.3.1.0), encoded by 1590_._552_._peg_._506.
- CoA + 2 H+ + 12-methyl-tridecanoyl-ACP <=> fa1coa + ACP in the cytosol. 12-methyl-tridecanoyl-ACP:[acyl-carrier-protein] transferase (EC 2.3.1.0), encoded by 1590_._552_._peg_._506.
- CoA + 2 H+ + 15-methyl-hexa-decanoyl-ACP <=> fa11coa + ACP in the cytosol. 15-methyl-hexa-decanoyl-ACP:[acyl-carrier-protein] transferase (EC 2.3.1.0), encoded by 1590_._552_._peg_._506.
- CoA + 2 H+ + 14-methyl-pentadecanoyl-ACP <=> fa6coa + ACP in the cytosol. 14-methyl-pentadecanoyl-ACP:[acyl-carrier-protein] transferase (EC 2.3.1.0), encoded by 1590_._552_._peg_._506.
- Isovaleryl-CoA + ACP <=> CoA + H+ + isovaleryl-ACP in the cytosol. 3-methylbutanoyl-CoA:[acyl-carrier-protein] transferase (EC 2.3.1.0), encoded by 1590_._552_._peg_._506.
- Malonyl-acyl-carrierprotein- + isovaleryl-ACP => CO2 + ACP + 5-methyl-3-oxo-hexanoyl-ACP in the cytosol. 3-methylbutanoyl-ACP:malonyl-[acyl-carrier-protein] C-acyltransferase (decarboxylating) (EC 2.3.1.0), encoded by (1590_._552_._peg_._1721 or 1590_._552_._peg_._504) and 1590_._552_._peg_._508.
- NADPH + H+ + 5-methyl-3-oxo-hexanoyl-ACP => NADP + 5-methyl-3-hydroxy-hexanoyl-ACP in the cytosol. 5-methyl-3-oxo-hexanoyl-ACP:NADP+ oxidoreductase (EC 1.1.1.0), no gene assigned.
- 5-methyl-3-hydroxy-hexanoyl-ACP => H2O + 5-methyl-trans-hex-2-enoyl-ACP in the cytosol. 5-methyl-3-hydroxy-hexanoyl-ACP hydro-lyase (EC 4.2.1.0), no gene assigned.
- NADH + H+ + 5-methyl-trans-hex-2-enoyl-ACP => NAD + 5-methyl-hexanoyl-ACP in the cytosol. 5-methyl-trans-hex-2-enoyl-ACP:NAD+ oxidoreductase (A-specific) (EC 1.3.1.0), encoded by 1590_._552_._peg_._514.
- Malonyl-acyl-carrierprotein- + 5-methyl-hexanoyl-ACP => CO2 + ACP + 7-methyl-3-oxo-octanoyl-ACP in the cytosol. 5-methyl-hexanoyl-ACP:malonyl-[acyl-carrier-protein] C-acyltransferase (decarboxylating) (EC 2.3.1.0), encoded by (1590_._552_._peg_._1721 or 1590_._552_._peg_._504) and 1590_._552_._peg_._508.
- NADPH + H+ + 7-methyl-3-oxo-octanoyl-ACP => NADP + 7-methyl-3-hydroxy-octanoyl-ACP in the cytosol. 7-methyl-3-oxo-octanoyl-ACP:NADP+ oxidoreductase (EC 1.1.1.0), no gene assigned.
- 7-methyl-3-hydroxy-octanoyl-ACP => H2O + 7-methyl-trans-oct-2-enoyl-ACP in the cytosol. 7-methyl-3-hydroxy-octanoyl-ACP hydro-lyase (EC 4.2.1.0), no gene assigned.
- NADH + H+ + 7-methyl-trans-oct-2-enoyl-ACP => NAD + 7-methyl-octanoyl-ACP in the cytosol. 7-methyl-trans-oct-2-enoyl-ACP:NAD+ oxidoreductase (A-specific) (EC 1.3.1.0), encoded by 1590_._552_._peg_._514.
- Malonyl-acyl-carrierprotein- + 7-methyl-octanoyl-ACP => CO2 + ACP + 9-methyl-3-oxo-decanoyl-ACP in the cytosol. 7-methyl-octanoyl-ACP:malonyl-[acyl-carrier-protein] C-acyltransferase (decarboxylating) (EC 2.3.1.0), encoded by (1590_._552_._peg_._1721 or 1590_._552_._peg_._504) and 1590_._552_._peg_._508.
- NADPH + H+ + 9-methyl-3-oxo-decanoyl-ACP => NADP + 9-methyl-3-hydroxy-decanoyl-ACP in the cytosol. 9-methyl-3-oxo-decanoyl-ACP:NADP+ oxidoreductase (EC 1.1.1.0), no gene assigned.
- 9-methyl-3-hydroxy-decanoyl-ACP => H2O + 9-methyl-trans-dec-2-enoyl-ACP in the cytosol. 9-methyl-3-hydroxy-decanoyl-ACP hydro-lyase (EC 4.2.1.0), no gene assigned.
- NADH + H+ + 9-methyl-trans-dec-2-enoyl-ACP => NAD + 9-methyl-decanoyl-ACP in the cytosol. 9-methyl-trans-dec-2-enoyl-ACP:NAD+ oxidoreductase (A-specific) (EC 1.3.1.0), encoded by 1590_._552_._peg_._514.
- Malonyl-acyl-carrierprotein- + 9-methyl-decanoyl-ACP => CO2 + ACP + 11-methyl-3-oxo-dodecanoyl-ACP in the cytosol. 9-methyl-decanoyl-ACP:malonyl-[acyl-carrier-protein] C-acyltransferase (decarboxylating) (EC 2.3.1.0), encoded by (1590_._552_._peg_._1721 or 1590_._552_._peg_._504) and 1590_._552_._peg_._508.
- NADPH + H+ + 11-methyl-3-oxo-dodecanoyl-ACP => NADP + 11-methyl-3-hydroxy-dodecanoyl-ACP in the cytosol. 11-methyl-3-oxo-dodecanoyl-ACP:NADP+ oxidoreductase (EC 1.1.1.0), no gene assigned.
- 11-methyl-3-hydroxy-dodecanoyl-ACP => H2O + 11-methyl-trans-dodec-2-enoyl-ACP in the cytosol. 11-methyl-3-hydroxy-dodecanoyl-ACP hydro-lyase (EC 4.2.1.0), no gene assigned.
- NADH + H+ + 11-methyl-trans-dodec-2-enoyl-ACP => NAD + 11-methyl-dodecanoyl-ACP in the cytosol. 11-methyl-trans-dodec-2-enoyl-ACP:NAD+ oxidoreductase (A-specific) (EC 1.3.1.0), encoded by 1590_._552_._peg_._514.
- Malonyl-acyl-carrierprotein- + 11-methyl-dodecanoyl-ACP => CO2 + ACP + 13-methyl-3-oxo-tetra-decanoyl-ACP in the cytosol. 11-methyl-dodecanoyl-ACP:malonyl-[acyl-carrier-protein] C-acyltransferase (decarboxylating) (EC 2.3.1.0), encoded by (1590_._552_._peg_._1721 or 1590_._552_._peg_._504) and 1590_._552_._peg_._508.
- NADPH + H+ + 13-methyl-3-oxo-tetra-decanoyl-ACP => NADP + 13-methyl-3-hydroxy-tetra-decanoyl-ACP in the cytosol. 13-methyl-3-oxo-tetra-decanoyl-ACP:NADP+ oxidoreductase (EC 1.1.1.0), no gene assigned.
- 13-methyl-3-hydroxy-tetra-decanoyl-ACP => H2O + 13-methyl-trans-tetra-dec-2-enoyl-ACP in the cytosol. 13-methyl-3-hydroxy-tetra-decanoyl-ACP hydro-lyase (EC 4.2.1.0), no gene assigned.
- NADH + H+ + 13-methyl-trans-tetra-dec-2-enoyl-ACP => NAD + 13-methyl-tetra-decanoyl-ACP in the cytosol. 13-methyl-trans-tetra-dec-2-enoyl-ACP:NAD+ oxidoreductase (A-specific) (EC 1.3.1.0), encoded by 1590_._552_._peg_._514.
- Malonyl-acyl-carrierprotein- + 13-methyl-tetra-decanoyl-ACP => CO2 + ACP + 15-methyl-3-oxo-hexa-decanoyl-ACP in the cytosol. 13-methyl-tetra-decanoyl-ACP:malonyl-[acyl-carrier-protein] C-acyltransferase (decarboxylating) (EC 2.3.1.0), encoded by (1590_._552_._peg_._1721 or 1590_._552_._peg_._504) and 1590_._552_._peg_._508.
- NADPH + H+ + 15-methyl-3-oxo-hexa-decanoyl-ACP => NADP + 15-methyl-3-hydroxy-hexa-decanoyl-ACP in the cytosol. 15-methyl-3-oxo-hexa-decanoyl-ACP:NADP+ oxidoreductase (EC 1.1.1.0), no gene assigned.
- 15-methyl-3-hydroxy-hexa-decanoyl-ACP => H2O + 15-methyl-trans-hexa-dec-2-enoyl-ACP in the cytosol. 15-methyl-3-hydroxy-hexa-decanoyl-ACP hydro-lyase (EC 4.2.1.0), no gene assigned.
- NADH + H+ + 15-methyl-trans-hexa-dec-2-enoyl-ACP => NAD + 15-methyl-hexa-decanoyl-ACP in the cytosol. 15-methyl-trans-hexa-dec-2-enoyl-ACP:NAD+ oxidoreductase (A-specific) (EC 1.3.1.0), encoded by 1590_._552_._peg_._514.
- NADPH + H+ + 4-methyl-3-oxo-hexanoyl-ACP => NADP + 4-methyl-3-hydroxy-hexanoyl-ACP in the cytosol. 4-methyl-3-oxo-hexanoyl-ACP:NADP+ oxidoreductase (EC 1.1.1.0), no gene assigned.
- 4-methyl-3-hydroxy-hexanoyl-ACP => H2O + 4-methyl-trans-hex-2-enoyl-ACP in the cytosol. 4-methyl-3-hydroxy-hexanoyl-ACP hydro-lyase (EC 4.2.1.0), no gene assigned.
- NADH + H+ + 4-methyl-trans-hex-2-enoyl-ACP => NAD + 4-methyl-hexanoyl-ACP in the cytosol. 4-methyl-trans-hex-2-enoyl-ACP:NAD+ oxidoreductase (A-specific) (EC 1.3.1.0), encoded by 1590_._552_._peg_._514.
- Malonyl-acyl-carrierprotein- + 4-methyl-hexanoyl-ACP => CO2 + ACP + 6-methyl-3-oxo-octanoyl-ACP in the cytosol. 4-methyl-hexanoyl-ACP:malonyl-[acyl-carrier-protein] C-acyltransferase (decarboxylating) (EC 2.3.1.0), encoded by (1590_._552_._peg_._1721 or 1590_._552_._peg_._504) and 1590_._552_._peg_._508.
- NADPH + H+ + 6-methyl-3-oxo-octanoyl-ACP => NADP + 6-methyl-3-hydroxy-octanoyl-ACP in the cytosol. 6-methyl-3-oxo-octanoyl-ACP:NADP+ oxidoreductase (EC 1.1.1.0), no gene assigned.
- 6-methyl-3-hydroxy-octanoyl-ACP => H2O + 6-methyl-trans-oct-2-enoyl-ACP in the cytosol. 6-methyl-3-hydroxy-octanoyl-ACP hydro-lyase (EC 4.2.1.0), no gene assigned.
- NADH + H+ + 6-methyl-trans-oct-2-enoyl-ACP => NAD + 6-methyl-octanoyl-ACP in the cytosol. 6-methyl-trans-oct-2-enoyl-ACP:NAD+ oxidoreductase (A-specific) (EC 1.3.1.0), encoded by 1590_._552_._peg_._514.
- Malonyl-acyl-carrierprotein- + 6-methyl-octanoyl-ACP => CO2 + ACP + 8-methyl-3-oxo-decanoyl-ACP in the cytosol. 6-methyl-octanoyl-ACP:malonyl-[acyl-carrier-protein] C-acyltransferase (decarboxylating) (EC 2.3.1.0), encoded by (1590_._552_._peg_._1721 or 1590_._552_._peg_._504) and 1590_._552_._peg_._508.
- NADPH + H+ + 8-methyl-3-oxo-decanoyl-ACP => NADP + 8-methyl-3-hydroxy-decanoyl-ACP in the cytosol. 8-methyl-3-oxo-decanoyl-ACP:NADP+ oxidoreductase (EC 1.1.1.0), no gene assigned.
- 8-methyl-3-hydroxy-decanoyl-ACP => H2O + 8-methyl-trans-dec-2-enoyl-ACP in the cytosol. 8-methyl-3-hydroxy-decanoyl-ACP hydro-lyase (EC 4.2.1.0), no gene assigned.
- NADH + H+ + 8-methyl-trans-dec-2-enoyl-ACP => NAD + 8-methyl-decanoyl-ACP in the cytosol. 8-methyl-trans-dec-2-enoyl-ACP:NAD+ oxidoreductase (A-specific) (EC 1.3.1.0), encoded by 1590_._552_._peg_._514.
- Malonyl-acyl-carrierprotein- + 8-methyl-decanoyl-ACP => CO2 + ACP + 10-methyl-3-oxo-dodecanoyl-ACP in the cytosol. 8-methyl-decanoyl-ACP:malonyl-[acyl-carrier-protein] C-acyltransferase (decarboxylating) (EC 2.3.1.0), encoded by (1590_._552_._peg_._1721 or 1590_._552_._peg_._504) and 1590_._552_._peg_._508.
- NADPH + H+ + 10-methyl-3-oxo-dodecanoyl-ACP => NADP + 10-methyl-3-hydroxy-dodecanoyl-ACP in the cytosol. 10-methyl-3-oxo-dodecanoyl-ACP:NADP+ oxidoreductase (EC 1.1.1.0), no gene assigned.
- 10-methyl-3-hydroxy-dodecanoyl-ACP => H2O + 10-methyl-trans-dodec-2-enoyl-ACP in the cytosol. 10-methyl-3-hydroxy-dodecanoyl-ACP hydro-lyase (EC 4.2.1.0), no gene assigned.
- NADH + H+ + 10-methyl-trans-dodec-2-enoyl-ACP => NAD + 10-methyl-dodecanoyl-ACP in the cytosol. 10-methyl-trans-dodec-2-enoyl-ACP:NAD+ oxidoreductase (A-specific) (EC 1.3.1.0), encoded by 1590_._552_._peg_._514.
- Malonyl-acyl-carrierprotein- + 10-methyl-dodecanoyl-ACP => CO2 + ACP + 12-methyl-3-oxo-tetra-decanoyl-ACP in the cytosol. 10-methyl-dodecanoyl-ACP:malonyl-[acyl-carrier-protein] C-acyltransferase (decarboxylating) (EC 2.3.1.0), encoded by (1590_._552_._peg_._1721 or 1590_._552_._peg_._504) and 1590_._552_._peg_._508.
- NADPH + H+ + 12-methyl-3-oxo-tetra-decanoyl-ACP => NADP + 12-methyl-3-hydroxy-tetra-decanoyl-ACP in the cytosol. 12-methyl-3-oxo-tetra-decanoyl-ACP:NADP+ oxidoreductase (EC 1.1.1.0), no gene assigned.
- 12-methyl-3-hydroxy-tetra-decanoyl-ACP => H2O + 12-methyl-trans-tetra-dec-2-enoyl-ACP in the cytosol. 12-methyl-3-hydroxy-tetra-decanoyl-ACP hydro-lyase (EC 4.2.1.0), no gene assigned.
- NADH + H+ + 12-methyl-trans-tetra-dec-2-enoyl-ACP => NAD + 12-methyl-tetra-decanoyl-ACP in the cytosol. 12-methyl-trans-tetra-dec-2-enoyl-ACP:NAD+ oxidoreductase (A-specific) (EC 1.3.1.0), encoded by 1590_._552_._peg_._514.